CMP-legionaminate biosynthesis I in an organism or community that the file does not name
Subsystem of C_beijerinckii_791 (DriesClose/Validation-PaRMMoSaHN), a genome-scale metabolic model of an organism or community that the file does not name. It holds 3 reactions and 2 genes.

- L-Glutamine + D-fructose-6-phosphate <=> L-Glutamate + D-Glucosamine phosphate in the cytosol. L-glutamine:D-fructose-6-phosphate isomerase (deaminating) (EC 2.6.1.16, 5.3.1.19), encoded by HFBJIN_01390.
- L-Glutamine + 6-O-phosphonato-beta-D-fructofuranose <=> L-Glutamate + D-Glucosamine phosphate in the cytosol. L-glutamine:D-fructose-6-phosphate isomerase (deaminating) (EC 2.6.1.16, 5.3.1.19), encoded by HFBJIN_01390.
- D-Glucosamine1-phosphate <=> D-Glucosamine phosphate in the cytosol. D-Glucosamine 1-phosphate 1,6-phosphomutase (EC 5.4.2.10), encoded by HFBJIN_01245.